phytyl diphosphate biosynthesis in Cutibacterium acnes subsp. defendens ATCC 11828
Subsystem of 1091045.3 (emmamglass/PATHGENN), a genome-scale metabolic model of Cutibacterium acnes subsp. defendens ATCC 11828. It holds 3 reactions and 1 gene.
The model file names no subsystems; reactions are grouped by the subsystem or pathway that their identifiers have in BiGG, VMH, KEGG or MetaCyc, so a group may be only a fragment of its pathway.
Identifiers like cts:Ctha_1271 are KEGG genes, often of other species, which seem to stand in for this genome's matching genes.

- NADPH + H+ + Geranylgeranyl diphosphate ⇌ Dihydrogeranylgeranyl diphosphate + NADP in the cytosol. RXN-7658 (EC 1.3.1.-), encoded by cts:Ctha_1271.
- NADPH + H+ + Dihydrogeranylgeranyl diphosphate ⇌ NADP + Tetrahydrogeranylgeranyl diphosphate in the cytosol. RXN-7659 (EC 1.3.1.-), encoded by cts:Ctha_1271.
- Tetrahydrogeranylgeranyl diphosphate + NADPH + H+ ⇌ Phytyl diphosphate + NADP in the cytosol. RXN-7660 (EC 1.3.1.-), encoded by cts:Ctha_1271.